Latilactobacillus_sakei_ELA214065__testmultiplegenomes_RAST_fbamodel_SEED_model (TheMEMOLab/SalmonMicrobialGenomeAtlas_SMGA): genome-scale metabolic model of Latilactobacillus sakei
File Latilactobacillus_sakei_ELA214065__testmultiplegenomes.RAST.fbamodel.sbml in the GitHub repository TheMEMOLab/SalmonMicrobialGenomeAtlas_SMGA.

The model has 987 reactions, 1087 metabolites and 543 genes. Metabolites by compartment: cytosol_0 833, extracellular_0 254.
The model file names no subsystems; reactions are grouped by the subsystem or pathway that their identifiers have in BiGG, VMH, KEGG or MetaCyc, so a group may be only a fragment of its pathway.

Subsystems (reactions, genes):
- Reactions with no subsystem: 241, 184
- Transport: 138, 91
- Exchange and demand reactions: 128, 0
- Purine metabolism: 60, 52
- Pyrimidine metabolism: 54, 32
- Fatty acid biosynthesis: 35, 13
- Lipopolysaccharide biosynthesis: 16, 2
- Glycolysis / Gluconeogenesis: 15, 26
- Pentose phosphate pathway: 15, 13
- Porphyrin and chlorophyll metabolism: 12, 0
- Galactose metabolism: 11, 8
- Amino sugar and nucleotide sugar metabolism: 11, 12
- Alanine, aspartate and glutamate metabolism: 10, 13
- Terpenoid backbone biosynthesis: 10, 7
- Ubiquinone and other terpenoid-quinone biosynthesis: 10, 2
- Nicotinate and nicotinamide metabolism: 9, 6
- Folate biosynthesis: 9, 10
- Pantothenate and CoA biosynthesis: 9, 6
- Pentose and glucuronate interconversions: 9, 8
- Arginine and proline metabolism: 9, 7
- Glycine, serine and threonine metabolism: 9, 15
- Phenylalanine, tyrosine and tryptophan biosynthesis: 9, 6
- One carbon pool by folate: 9, 7
- Peptidoglycan biosynthesis: 8, 6
- Thiamine metabolism: 7, 7
- Glycerophospholipid metabolism: 6, 6
- Pyruvate metabolism: 6, 9
- Fatty acid elongation: 6, 1
- Streptomycin biosynthesis: 6, 7
- Cysteine and methionine metabolism: 6, 7
- biotin biosynthesis I: 6, 5
- Methane metabolism: 5, 4
- Starch and sucrose metabolism: 5, 4
- Propanoate metabolism: 4, 8
- Glyoxylate and dicarboxylate metabolism: 4, 4
- Fructose and mannose metabolism: 4, 4
- Lysine biosynthesis: 4, 2
- Glycerolipid metabolism: 3, 7
- Glutathione metabolism: 3, 2
- superpathway of chorismate metabolism: 3, 1
- D-Glutamine and D-glutamate metabolism: 3, 3
- glycerol-3-phosphate to cytochrome bo oxidase electron transfer: 2, 1
- Taurine and hypotaurine metabolism: 2, 5
- Phenylalanine metabolism: 2, 7
- Riboflavin metabolism: 2, 1
- Carbon fixation in photosynthetic organisms: 2, 2
- Butanoate metabolism: 2, 2
- Nitrogen metabolism: 2, 0
- Inositol phosphate metabolism: 2, 1
- Lipoic acid metabolism: 2, 1
- Biotin metabolism: 2, 1
- D-Alanine metabolism: 2, 3
- Valine, leucine and isoleucine biosynthesis: 2, 1
- Lipid A-core biosynthesis (E. coli K-12): 2, 0
- (aminomethyl)phosphonate degradation: 1, 1
- Fatty Acid Degradation: 1, 1
- glycerol degradation I: 1, 3
- 1,3-propanediol biosynthesis (engineered): 1, 1
- Carbon fixation pathways in prokaryotes: 1, 1
- superoxide radicals degradation: 1, 1
- ATP biosynthesis: 1, 7
- aerobic respiration I (cytochrome c): 1, 4
- sedoheptulose bisphosphate bypass: 1, 1
- pentose phosphate pathway (oxidative branch) I: 1, 1
- methanogenesis from H2 and CO2: 1, 2
- Biosynthesis of siderophore group nonribosomal peptides: 1, 1
- poly(ribitol phosphate) wall teichoic acid biosynthesis I (B. subtilis): 1, 1
- Phosphonate and phosphinate metabolism: 1, 1
- Synthesis and degradation of ketone bodies: 1, 1
- Lysine degradation: 1, 0
- rubber biosynthesis: 1, 1
- glycerol degradation V: 1, 1
- heterolactic fermentation: 1, 2
- Tryptophan metabolism: 1, 0
- Sulfur metabolism: 1, 2
- enterobacterial common antigen biosynthesis: 1, 1
- Valine, leucine and isoleucine degradation: 1, 1
- Benzoate degradation: 1, 1
- 9-decynoate biosynthesis: 1, 2
- thiamine diphosphate biosynthesis I (E. coli): 1, 1
- base-degraded thiamine salvage: 1, 1
- L-lysine degradation VII: 1, 0
- prenylated FMNH2 biosynthesis: 1, 1
- pyruvate fermentation to acetate and lactate I: 1, 4
- arsenic detoxification (yeast): 1, 1
- iron reduction and absorption: 1, 0
- long-chain fatty acid activation: 1, 0
- Vitamin B6 metabolism: 1, 0

Biomass reaction GramNegativeBiomass auto biomass: 0.375389 L-Leucine + 0.241799 L-Isoleucine + 0.00280616 Fe2+ + 0.00280616 Siroheme + 0.00280616 Cu2+ + RNA transcription + 0.00280616 5-Methyltetrahydrofolate + 0.00280616 BIOT + 0.00280616 GSH + 0.00280616 FAD + 0.00280616 UDP-N-acetylglucosamine + 0.427934 L-Alanine + 0.00280616 Co2+ + 0.0311453 Phosphatidylglycerol dioctadecanoyl + 0.00280616 10-Formyltetrahydrofolate + 0.135407 GTP + 0.00280616 FMN + 0.184355 L-Proline + 0.00280616 ACP + Protein biosynthesis + 35.5403 H2O + 0.00280616 Ubiquinone-8 + 0.285438 L-Lysine + 0.00280616 Tetrahydrofolate + 0.0131382 dCTP + 0.00280616 Putrescine + 0.0189062 TTP + 0.0131382 dGTP + 0.00280616 Sulfate + 0.00280616 Mg + 0.00280616 Calomide + 0.219088 L-Glutamate + DNA replication + 0.120677 L-Tyrosine + 0.50987 Glycine + 0.00280616 NAD + 0.00280616 Riboflavin + 0.0250106 Peptidoglycan polymer (n subunits) + 40.1102 ATP + 0.00280616 Mn2+ + 0.200831 L-Asparagine + 0.00280616 Zn2+ + 0.00280616 2-Demethylmenaquinone 8 + 0.246697 L-Arginine + 0.0841036 CTP + 0.0908319 UTP + 0.00280616 Cl- + 0.0189062 dATP + 0.0311453 phosphatidylethanolamine dioctadecanoyl + 0.00280616 Pyridoxal phosphate + 0.211073 L-Threonine + 0.00280616 S-Adenosyl-L-methionine + 0.0250106 Bactoprenyl diphosphate + 0.00280616 K+ + 0.00280616 Spermidine + 0.0761465 L-Cysteine + 0.200831 L-Aspartate + 0.00280616 Heme + 0.00280616 CoA + 0.0250106 core oligosaccharide lipid A + 0.179456 L-Serine + 0.00280616 Ca2+ + 0.352233 L-Valine + 0.00280616 TPP + 0.0472019 L-Tryptophan + 0.154519 L-Phenylalanine + 0.00280616 Menaquinone 8 + 0.00280616 fe3 + 0.00280616 NADP + 0.0792636 L-Histidine + 0.219088 L-Glutamine + 0.0311453 Stearoylcardiolipin (B. subtilis) + 0.127801 L-Methionine => 40 ADP + 0.0250106 Peptidoglycan polymer (n-1 subunits) + 39.9972 Phosphate + Biomass + 0.00280616 Dimethylbenzimidazole + 0.00280616 apo-ACP + 0.00280616 Cobinamide + 0.484607 PPi + 40 H+